One subsystem of AGORA2 Escherichia coli 07798, a genome-scale metabolic model of Escherichia coli 07798, version 2.01: 1136 reactions (part 5 of 6).

reaction | equation | compartment | EC | gene rule | PMID
MOPS transport via ABC system, periplasmatic | ATP [cytosol] + Water [cytosol] + 3-(n-Morpholino)Propanesulfonic Acid [periplasm] => ADP [cytosol] + proton [cytosol] + 3-(n-Morpholino)Propanesulfonic Acid [cytosol] + hydrogenphosphate [cytosol] | several | - | - | -
Menaquinone 7 secretion, periplasmatic | Menaquinone 7 [cytosol] => Menaquinone 7 [periplasm] | several | - | - | -
Menaquinone 7 diffusion extracellular to periplasm | Menaquinone 7 [extracellular space] <=> Menaquinone 7 [periplasm] | several | - | - | -
Morphine 3-Glucuronide diffusion extracellular to periplasm | Morphine 3-Glucuronide [extracellular space] <=> Morphine 3-Glucuronide [periplasm] | several | - | - | -
Glucuronate transport in via proton symport Morphine 3-Glucuronide, periplasmatic | proton [periplasm] + Morphine 3-Glucuronide [periplasm] => proton [cytosol] + Morphine 3-Glucuronide [cytosol] | several | - | - | -
Morphine 6-Glucuronide diffusion extracellular to periplasm | Morphine 6-Glucuronide [extracellular space] <=> Morphine 6-Glucuronide [periplasm] | several | - | - | -
Glucuronate transport in via proton symport Morphine 6-Glucuronide, periplasmatic | proton [periplasm] + Morphine 6-Glucuronide [periplasm] => proton [cytosol] + Morphine 6-Glucuronide [cytosol] | several | - | - | -
beta-glucuronidase reaction product export Morphine, periplasmatic | Morphine [cytosol] => Morphine [periplasm] | several | - | - | -
Morphine diffusion extracellular to periplasm | Morphine [extracellular space] <=> Morphine [periplasm] | several | - | - | -
methanesulfonate diffusion extracellular to periplasm | methanesulfonate [extracellular space] <=> methanesulfonate [periplasm] | several | - | - | -
methanesulfonate transport via ABC system (periplasm), periplasmatic | ATP [cytosol] + Water [cytosol] + methanesulfonate [periplasm] => ADP [cytosol] + proton [cytosol] + methanesulfonate [cytosol] + hydrogenphosphate [cytosol] | several | - | - | -
Transport of Thf, Extracellular , periplasmatic | 5-Methyltetrahydrofolate [cytosol] => 5-Methyltetrahydrofolate [periplasm] | several | - | - | -
Metronidazole Beta-D-Glucuronide diffusion extracellular to periplasm | Metronidazole Beta-D-Glucuronide [extracellular space] <=> Metronidazole Beta-D-Glucuronide [periplasm] | several | - | - | -
Glucuronate transport in via proton symport Metronidazole Beta-D-Glucuronide, periplasmatic | proton [periplasm] + Metronidazole Beta-D-Glucuronide [periplasm] => proton [cytosol] + Metronidazole Beta-D-Glucuronide [cytosol] | several | - | - | -
beta-glucuronidase reaction product export Metronidazole, periplasmatic | Metronidazole [cytosol] => Metronidazole [periplasm] | several | - | - | -
Metronidazole diffusion extracellular to periplasm | Metronidazole [extracellular space] <=> Metronidazole [periplasm] | several | - | - | -
Sodium diffusion extracellular to periplasm | Sodium [extracellular space] <=> Sodium [periplasm] | several | - | - | -
Nicotinic acid transport by proton symport reversible, periplasmatic | proton [cytosol] + Nicotinate [cytosol] <=> proton [periplasm] + Nicotinate [periplasm] | several | - | - | -
Nicotinate diffusion extracellular to periplasm | Nicotinate [extracellular space] <=> Nicotinate [periplasm] | several | - | - | -
Sodium Proton Antiporter (H:Na Is 1:1), periplasmatic | proton [periplasm] + Sodium [cytosol] <=> proton [cytosol] + Sodium [periplasm] | several | - | - | -
Nicotinamide transport by proton symport reversible, periplasmatic | proton [cytosol] + Nicotinamide [cytosol] <=> proton [periplasm] + Nicotinamide [periplasm] | several | - | - | -
Nicotinamide diffusion extracellular to periplasm | Nicotinamide [extracellular space] <=> Nicotinamide [periplasm] | several | - | - | -
Transport of Ammonium ion, periplasmatic | Ammonium [periplasm] <=> Ammonium [cytosol] | several | - | - | -
Ammonium diffusion extracellular to periplasm | Ammonium [extracellular space] <=> Ammonium [periplasm] | several | - | - | -
NMN diffusion extracellular to periplasm | NMN [extracellular space] <=> NMN [periplasm] | several | - | - | -
NMN permease, periplasmatic | NMN [periplasm] => NMN [cytosol] | several | - | - | -
Nitrite diffusion extracellular to periplasm | Nitrite [extracellular space] <=> Nitrite [periplasm] | several | - | - | -
nitrite transport in via proton symport, irreversible, periplasmatic | proton [periplasm] + Nitrite [periplasm] => proton [cytosol] + Nitrite [cytosol] | several | - | - | -
nitrate transport in via nitrite antiport, periplasmatic | Nitrite [cytosol] + Nitrate [periplasm] => Nitrite [periplasm] + Nitrate [cytosol] | several | - | - | -
Nitrate diffusion extracellular to periplasm | Nitrate [extracellular space] <=> Nitrate [periplasm] | several | - | - | -
nitrate transport via ABC system, periplasmatic | ATP [cytosol] + Water [cytosol] + Nitrate [periplasm] => ADP [cytosol] + proton [cytosol] + Nitrate [cytosol] + hydrogenphosphate [cytosol] | several | 3.6.3.26 | - | -
nitrate transport in via proton symport, periplasmatic | proton [periplasm] + Nitrate [periplasm] => proton [cytosol] + Nitrate [cytosol] | several | - | - | -
Nisoldipine (M5) Glucuronide diffusion extracellular to periplasm | Nisoldipine (M5) Glucuronide [extracellular space] <=> Nisoldipine (M5) Glucuronide [periplasm] | several | - | - | -
Glucuronate transport in via proton symport Nisoldipine (M5) Glucuronide, periplasmatic | proton [periplasm] + Nisoldipine (M5) Glucuronide [periplasm] => proton [cytosol] + Nisoldipine (M5) Glucuronide [cytosol] | several | - | - | -
beta-glucuronidase reaction product export Nisoldipine (M5), periplasmatic | Nisoldipine (M5) [cytosol] => Nisoldipine (M5) [periplasm] | several | - | - | -
Nisoldipine (M5) diffusion extracellular to periplasm | Nisoldipine (M5) [extracellular space] <=> Nisoldipine (M5) [periplasm] | several | - | - | -
Norverapamil Glucuronide diffusion extracellular to periplasm | Norverapamil Glucuronide [extracellular space] <=> Norverapamil Glucuronide [periplasm] | several | - | - | -
Glucuronate transport in via proton symport Norverapamil Glucuronide, periplasmatic | proton [periplasm] + Norverapamil Glucuronide [periplasm] => proton [cytosol] + Norverapamil Glucuronide [cytosol] | several | - | - | -
Norverapamil diffusion extracellular to periplasm | Norverapamil [extracellular space] <=> Norverapamil [periplasm] | several | - | - | -
N-Hydroxylated Phenacetin Glucuronide diffusion extracellular to periplasm | N-Hydroxylated Phenacetin Glucuronide [extracellular space] <=> N-Hydroxylated Phenacetin Glucuronide [periplasm] | several | - | - | -
Glucuronate transport in via proton symport N-Hydroxylated Phenacetin Glucuronide, periplasmatic | N-Hydroxylated Phenacetin Glucuronide [periplasm] + proton [periplasm] => N-Hydroxylated Phenacetin Glucuronide [cytosol] + proton [cytosol] | several | - | - | -
beta-glucuronidase reaction product export N-Hydroxylated Phenacetin, periplasmatic | N-Hydroxylated Phenacetin [cytosol] => N-Hydroxylated Phenacetin [periplasm] | several | - | - | -
N-Hydroxylated Phenacetin diffusion extracellular to periplasm | N-Hydroxylated Phenacetin [extracellular space] <=> N-Hydroxylated Phenacetin [periplasm] | several | - | - | -
O2 transport in via diffusion, periplasmatic | O2 [periplasm] => O2 [cytosol] | several | - | - | -
O2 diffusion extracellular to periplasm | O2 [extracellular space] <=> O2 [periplasm] | several | - | - | -
octadecanoate (n-C18:0) diffusion extracellular to periplasm | octadecanoate (n-C18:0) [extracellular space] <=> octadecanoate (n-C18:0) [periplasm] | several | - | - | -
Octadecanoate transport via proton symport, periplasmatic | proton [periplasm] + octadecanoate (n-C18:0) [periplasm] => proton [cytosol] + octadecanoate (n-C18:0) [cytosol] | several | - | - | -
O-Desmethylepigalantamine Glucuronide diffusion extracellular to periplasm | O-Desmethylepigalantamine Glucuronide [extracellular space] <=> O-Desmethylepigalantamine Glucuronide [periplasm] | several | - | - | -
Glucuronate transport in via proton symport O-Desmethylepigalantamine Glucuronide, periplasmatic | proton [periplasm] + O-Desmethylepigalantamine Glucuronide [periplasm] => proton [cytosol] + O-Desmethylepigalantamine Glucuronide [cytosol] | several | - | - | -
beta-glucuronidase reaction product export O-Desmethylepigalantamine, periplasmatic | O-Desmethylepigalantamine [cytosol] => O-Desmethylepigalantamine [periplasm] | several | - | - | -
O-Desmethylepigalantamine diffusion extracellular to periplasm | O-Desmethylepigalantamine [extracellular space] <=> O-Desmethylepigalantamine [periplasm] | several | - | - | -
O-Desmethylgalantamine Glucuronide diffusion extracellular to periplasm | O-Desmethylgalantamine Glucuronide [extracellular space] <=> O-Desmethylgalantamine Glucuronide [periplasm] | several | - | - | -
Glucuronate transport in via proton symport O-Desmethylgalantamine Glucuronide, periplasmatic | proton [periplasm] + O-Desmethylgalantamine Glucuronide [periplasm] => proton [cytosol] + O-Desmethylgalantamine Glucuronide [cytosol] | several | - | - | -
beta-glucuronidase reaction product export O-Desmethylgalantamine, periplasmatic | O-Desmethylgalantamine [cytosol] => O-Desmethylgalantamine [periplasm] | several | - | - | -
O-Desmethylgalantamine diffusion extracellular to periplasm | O-Desmethylgalantamine [extracellular space] <=> O-Desmethylgalantamine [periplasm] | several | - | - | -
Etravarine Monohydroxylated Glucuronide (M7) diffusion extracellular to periplasm | Etravarine Monohydroxylated Glucuronide (M7) [extracellular space] <=> Etravarine Monohydroxylated Glucuronide (M7) [periplasm] | several | - | - | -
Glucuronate transport in via proton symport Etravarine Monohydroxylated Glucuronide (M7), periplasmatic | proton [periplasm] + Etravarine Monohydroxylated Glucuronide (M7) [periplasm] => proton [cytosol] + Etravarine Monohydroxylated Glucuronide (M7) [cytosol] | several | - | - | -
beta-glucuronidase reaction product export Etravarine Monohydroxylated (M1  M2  M3), periplasmatic | Etravarine Monohydroxylated (M1, M2, M3) [cytosol] => Etravarine Monohydroxylated (M1, M2, M3) [periplasm] | several | - | - | -
Etravarine Monohydroxylated (M1, M2, M3) diffusion extracellular to periplasm | Etravarine Monohydroxylated (M1, M2, M3) [extracellular space] <=> Etravarine Monohydroxylated (M1, M2, M3) [periplasm] | several | - | - | -
Phenobarbital O-Glucuronide diffusion extracellular to periplasm | Phenobarbital O-Glucuronide [extracellular space] <=> Phenobarbital O-Glucuronide [periplasm] | several | - | - | -
Glucuronate transport in via proton symport Phenobarbital O-Glucuronide, periplasmatic | proton [periplasm] + Phenobarbital O-Glucuronide [periplasm] => proton [cytosol] + Phenobarbital O-Glucuronide [cytosol] | several | - | - | -
beta-glucuronidase reaction product export P-Hydroxyphenobarbital, periplasmatic | P-Hydroxyphenobarbital [cytosol] => P-Hydroxyphenobarbital [periplasm] | several | - | - | -
P-Hydroxyphenobarbital diffusion extracellular to periplasm | P-Hydroxyphenobarbital [extracellular space] <=> P-Hydroxyphenobarbital [periplasm] | several | - | - | -
Oxalate secretion by diffusion, periplasmatic | oxalate(2-) [cytosol] => oxalate(2-) [periplasm] | several | - | - | -
oxalate(2-) diffusion extracellular to periplasm | oxalate(2-) [extracellular space] <=> oxalate(2-) [periplasm] | several | - | - | -
phenylacetate diffusion extracellular to periplasm | phenylacetate [extracellular space] <=> phenylacetate [periplasm] | several | - | - | -
phenylacetate transport in via proton symporter, periplasmatic | proton [periplasm] + phenylacetate [periplasm] <=> proton [cytosol] + phenylacetate [cytosol] | several | - | - | -
Lead diffusion extracellular to periplasm | Lead [extracellular space] <=> Lead [periplasm] | several | - | - | -
Lead (Pb+2) ABC transporter, periplasmatic | ATP [cytosol] + Water [cytosol] + Lead [cytosol] => ADP [cytosol] + proton [cytosol] + Lead [periplasm] + hydrogenphosphate [cytosol] | several | - | - | -
p-Cresol diffusion extracellular to periplasm | p-Cresol [extracellular space] <=> p-Cresol [periplasm] | several | - | - | -
p-cresol transport via proton symport, periplasmatic | proton [periplasm] + p-Cresol [periplasm] <=> proton [cytosol] + p-Cresol [cytosol] | several | - | - | -
Protoheme diffusion extracellular to periplasm | Protoheme [extracellular space] <=> Protoheme [periplasm] | several | - | - | -
Heme transport via ABC system, periplasmatic | ATP [cytosol] + Water [cytosol] + Protoheme [periplasm] => ADP [cytosol] + proton [cytosol] + Protoheme [cytosol] + hydrogenphosphate [cytosol] | several | - | - | -
L-phenylalanine diffusion extracellular to periplasm | L-phenylalanine [extracellular space] <=> L-phenylalanine [periplasm] | several | - | - | -
L-phenylalanine transport via proton symport, periplasmatic | proton [periplasm] + L-phenylalanine [periplasm] => proton [cytosol] + L-phenylalanine [cytosol] | several | - | - | -
Transport of L-Phenylalanine  via Diffusion, periplasmatic | L-phenylalanine [periplasm] <=> L-phenylalanine [cytosol] | several | - | - | -
3-(3-Hydroxyphenyl)Propionate Glucuronide diffusion extracellular to periplasm | 3-(3-Hydroxyphenyl)Propionate Glucuronide [extracellular space] <=> 3-(3-Hydroxyphenyl)Propionate Glucuronide [periplasm] | several | - | - | -
Glucuronate transport in via proton symport 3-(3-Hydroxyphenyl)Propionate Glucuronide, periplasmatic | proton [periplasm] + 3-(3-Hydroxyphenyl)Propionate Glucuronide [periplasm] => proton [cytosol] + 3-(3-Hydroxyphenyl)Propionate Glucuronide [cytosol] | several | - | - | -
beta-glucuronidase reaction product export 3-(3-hydroxyphenyl)propionate, periplasmatic | p-hydroxyphenylpropionic acid [cytosol] => p-hydroxyphenylpropionic acid [periplasm] | several | - | - | -
p-hydroxyphenylpropionic acid diffusion extracellular to periplasm | p-hydroxyphenylpropionic acid [extracellular space] <=> p-hydroxyphenylpropionic acid [periplasm] | several | - | - | -
Phenacetin Glucuronide diffusion extracellular to periplasm | Phenacetin Glucuronide [extracellular space] <=> Phenacetin Glucuronide [periplasm] | several | - | - | -
Glucuronate transport in via proton symport Phenacetin Glucuronide, periplasmatic | proton [periplasm] + Phenacetin Glucuronide [periplasm] => proton [cytosol] + Phenacetin Glucuronide [cytosol] | several | - | - | -
Pimelate diffusion extracellular to periplasm | Pimelate [extracellular space] <=> Pimelate [periplasm] | several | - | - | -
pimelate transport via diffusion, reversible, periplasmatic | Pimelate [periplasm] <=> Pimelate [cytosol] | several | - | - | -
phosphate transport via ABC system, periplasmatic | ATP [cytosol] + Water [cytosol] + hydrogenphosphate [periplasm] => ADP [cytosol] + proton [cytosol] + 2 hydrogenphosphate [cytosol] | several | - | - | -
PIt6b irreversible, periplasmatic | proton [periplasm] + hydrogenphosphate [periplasm] => proton [cytosol] + hydrogenphosphate [cytosol] | several | - | - | -
PIt7ir, periplasmatic | 3 Sodium [periplasm] + hydrogenphosphate [periplasm] => 3 Sodium [cytosol] + hydrogenphosphate [cytosol] | several | - | - | -
hydrogenphosphate diffusion extracellular to periplasm | hydrogenphosphate [extracellular space] <=> hydrogenphosphate [periplasm] | several | - | - | -
(R)-Pantothenate diffusion extracellular to periplasm | (R)-Pantothenate [extracellular space] <=> (R)-Pantothenate [periplasm] | several | - | - | -
Pantothenate sodium symporter, periplasmatic | Sodium [periplasm] + (R)-Pantothenate [periplasm] => Sodium [cytosol] + (R)-Pantothenate [cytosol] | several | - | - | -
Propionate transport via proton symport reversible, periplasmatic | proton [cytosol] + Propionate [cytosol] <=> proton [periplasm] + Propionate [periplasm] | several | - | - | -
propionate diffusion extracellular to periplasm | Propionate [extracellular space] <=> Propionate [periplasm] | several | - | - | -
Diphosphate exporter, periplasmatic | Diphosphate [cytosol] => Diphosphate [periplasm] | several | - | - | -
Diphosphate diffusion extracellular to periplasm | Diphosphate [extracellular space] <=> Diphosphate [periplasm] | several | - | - | -
Phenylpropanoate diffusion extracellular to periplasm | Phenylpropanoate [extracellular space] <=> Phenylpropanoate [periplasm] | several | - | - | -
3-phenylpropionate transport via proton symport, reversible, periplasmatic | proton [periplasm] + Phenylpropanoate [periplasm] <=> proton [cytosol] + Phenylpropanoate [cytosol] | several | - | - | -
Probenecid Acyl Beta-D-Glucuronide diffusion extracellular to periplasm | Probenecid Acyl Beta-D-Glucuronide [extracellular space] <=> Probenecid Acyl Beta-D-Glucuronide [periplasm] | several | - | - | -
Glucuronate transport in via proton symport Probenecid Acyl Beta-D-Glucuronide, periplasmatic | proton [periplasm] + Probenecid Acyl Beta-D-Glucuronide [periplasm] => proton [cytosol] + Probenecid Acyl Beta-D-Glucuronide [cytosol] | several | - | - | -
beta-glucuronidase reaction product export Probenecid, periplasmatic | Probenecid [cytosol] => Probenecid [periplasm] | several | - | - | -
Probenecid diffusion extracellular to periplasm | Probenecid [extracellular space] <=> Probenecid [periplasm] | several | - | - | -
Prontosil Glucuronide diffusion extracellular to periplasm | Prontosil Glucuronide [extracellular space] <=> Prontosil Glucuronide [periplasm] | several | - | - | -
Glucuronate transport in via proton symport Prontosil Glucuronide, periplasmatic | proton [periplasm] + Prontosil Glucuronide [periplasm] => proton [cytosol] + Prontosil Glucuronide [cytosol] | several | - | - | -
beta-glucuronidase reaction product export Prontosil, periplasmatic | Prontosil [cytosol] => Prontosil [periplasm] | several | - | - | -
Prontosil diffusion extracellular to periplasm | Prontosil [extracellular space] <=> Prontosil [periplasm] | several | - | - | -
Propranolol Glucuronide diffusion extracellular to periplasm | Propranolol Glucuronide [extracellular space] <=> Propranolol Glucuronide [periplasm] | several | - | - | -
Glucuronate transport in via proton symport Propranolol Glucuronide, periplasmatic | proton [periplasm] + Propranolol Glucuronide [periplasm] => proton [cytosol] + Propranolol Glucuronide [cytosol] | several | - | - | -
beta-glucuronidase reaction product export Propranolol, periplasmatic | Propranolol [cytosol] => Propranolol [periplasm] | several | - | - | -
Propranolol diffusion extracellular to periplasm | Propranolol [extracellular space] <=> Propranolol [periplasm] | several | - | - | -
L-proline diffusion extracellular to periplasm | L-proline [extracellular space] <=> L-proline [periplasm] | several | - | - | -
Transport of Proline via Pat4, periplasmatic | L-proline [periplasm] <=> L-proline [cytosol] | several | - | - | -
L-proline transport via ABC system, periplasmatic | ATP [cytosol] + Water [cytosol] + L-proline [periplasm] => ADP [cytosol] + proton [cytosol] + hydrogenphosphate [cytosol] + L-proline [cytosol] | several | - | - | -
L proline transport in via proton symport, periplasmatic | proton [periplasm] + L-proline [periplasm] => proton [cytosol] + L-proline [cytosol] | several | - | - | -
Na+/Proline-L Symporter, periplasmatic | Sodium [periplasm] + L-proline [periplasm] => Sodium [cytosol] + L-proline [cytosol] | several | - | - | -
Paroxetine Mii Glucuronide diffusion extracellular to periplasm | Paroxetine Mii Glucuronide [extracellular space] <=> Paroxetine Mii Glucuronide [periplasm] | several | - | - | -
Glucuronate transport in via proton symport Paroxetine Mii Glucuronide, periplasmatic | proton [periplasm] + Paroxetine Mii Glucuronide [periplasm] => proton [cytosol] + Paroxetine Mii Glucuronide [cytosol] | several | - | - | -
beta-glucuronidase reaction product export Paroxetine Mii, periplasmatic | Paroxetine Mii [cytosol] => Paroxetine Mii [periplasm] | several | - | - | -
Paroxetine Mii diffusion extracellular to periplasm | Paroxetine Mii [extracellular space] <=> Paroxetine Mii [periplasm] | several | - | - | -
Paroxetine Mi Glucuronide diffusion extracellular to periplasm | Paroxetine Mi Glucuronide [extracellular space] <=> Paroxetine Mi Glucuronide [periplasm] | several | - | - | -
Glucuronate transport in via proton symport Paroxetine Mi Glucuronide, periplasmatic | proton [periplasm] + Paroxetine Mi Glucuronide [periplasm] => proton [cytosol] + Paroxetine Mi Glucuronide [cytosol] | several | - | - | -
beta-glucuronidase reaction product export Paroxetine Mi, periplasmatic | Paroxetine Mi [cytosol] => Paroxetine Mi [periplasm] | several | - | - | -
Paroxetine Mi diffusion extracellular to periplasm | Paroxetine Mi [extracellular space] <=> Paroxetine Mi [periplasm] | several | - | - | -
pitavastatin-glucuronide diffusion extracellular to periplasm | pitavastatin-glucuronide [extracellular space] <=> pitavastatin-glucuronide [periplasm] | several | - | - | -
Glucuronate transport in via proton symport pitavastatin-glucuronide, periplasmatic | proton [periplasm] + pitavastatin-glucuronide [periplasm] => proton [cytosol] + pitavastatin-glucuronide [cytosol] | several | - | - | -
beta-glucuronidase reaction product export pitavastatin, periplasmatic | pitavastatin [cytosol] => pitavastatin [periplasm] | several | - | - | -
pitavastatin diffusion extracellular to periplasm | pitavastatin [extracellular space] <=> pitavastatin [periplasm] | several | - | - | -
pravastatin glucuronide diffusion extracellular to periplasm | pravastatin glucuronide [extracellular space] <=> pravastatin glucuronide [periplasm] | several | - | - | -
Glucuronate transport in via proton symport pravastatin glucuronide, periplasmatic | proton [periplasm] + pravastatin glucuronide [periplasm] => proton [cytosol] + pravastatin glucuronide [cytosol] | several | - | - | -
beta-glucuronidase reaction product export pravastatin, periplasmatic | pravastatin [cytosol] => pravastatin [periplasm] | several | - | - | -
pravastatin diffusion extracellular to periplasm | pravastatin [extracellular space] <=> pravastatin [periplasm] | several | - | - | -
Pyridoxamine diffusion extracellular to periplasm | Pyridoxamine [extracellular space] <=> Pyridoxamine [periplasm] | several | - | - | -
Pyridoxamine transport via ECF transporter, periplasmatic | ATP [cytosol] + Water [cytosol] + Pyridoxamine [periplasm] => ADP [cytosol] + proton [cytosol] + hydrogenphosphate [cytosol] + Pyridoxamine [cytosol] | several | - | - | -
Pyridoxine diffusion extracellular to periplasm | Pyridoxine [extracellular space] <=> Pyridoxine [periplasm] | several | - | - | -
Pyridoxine transport via ECF transporter, periplasmatic | ATP [cytosol] + Water [cytosol] + Pyridoxine [periplasm] => ADP [cytosol] + proton [cytosol] + hydrogenphosphate [cytosol] + Pyridoxine [cytosol] | several | - | - | -
Pyridoxal diffusion extracellular to periplasm | Pyridoxal [extracellular space] <=> Pyridoxal [periplasm] | several | - | - | -
Pyridoxal transport via ECF transporter, periplasmatic | ATP [cytosol] + Water [cytosol] + Pyridoxal [periplasm] => ADP [cytosol] + proton [cytosol] + hydrogenphosphate [cytosol] + Pyridoxal [cytosol] | several | - | - | -
Lactam N-Glucuronide Of R406 diffusion extracellular to periplasm | Lactam N-Glucuronide Of R406 [extracellular space] <=> Lactam N-Glucuronide Of R406 [periplasm] | several | - | - | -
Glucuronate transport in via proton symport Lactam N-Glucuronide Of R406, periplasmatic | proton [periplasm] + Lactam N-Glucuronide Of R406 [periplasm] => proton [cytosol] + Lactam N-Glucuronide Of R406 [cytosol] | several | - | - | -
beta-glucuronidase reaction product export R406, periplasmatic | R406 [cytosol] => R406 [periplasm] | several | - | - | -
R406 diffusion extracellular to periplasm | R406 [extracellular space] <=> R406 [periplasm] | several | - | - | -
Glucuronide R529 diffusion extracellular to periplasm | Glucuronide R529 [extracellular space] <=> Glucuronide R529 [periplasm] | several | - | - | -
Glucuronate transport in via proton symport Glucuronide R529, periplasmatic | proton [periplasm] + Glucuronide R529 [periplasm] => proton [cytosol] + Glucuronide R529 [cytosol] | several | - | - | -
beta-glucuronidase reaction product export R529, periplasmatic | R529 [cytosol] => R529 [periplasm] | several | - | - | -
R529 diffusion extracellular to periplasm | R529 [extracellular space] <=> R529 [periplasm] | several | - | - | -
R788 (Fostamatinib) diffusion extracellular to periplasm | R788 (Fostamatinib) [extracellular space] <=> R788 (Fostamatinib) [periplasm] | several | - | - | -
regorafenib-N-?î?Ö-glucuronide diffusion extracellular to periplasm | regorafenib-N-ß-glucuronide [extracellular space] <=> regorafenib-N-ß-glucuronide [periplasm] | several | - | - | -
Glucuronate transport in via proton symport regorafenib-glucuronide, periplasmatic | proton [periplasm] + regorafenib-N-ß-glucuronide [periplasm] => proton [cytosol] + regorafenib-N-ß-glucuronide [cytosol] | several | - | - | -
beta-glucuronidase reaction product export regorafenib, periplasmatic | Regorafenib [cytosol] => Regorafenib [periplasm] | several | - | - | -
Regorafenib diffusion extracellular to periplasm | Regorafenib [extracellular space] <=> Regorafenib [periplasm] | several | - | - | -
Repaglinide Acyl-Beta-D-Glucuronide diffusion extracellular to periplasm | Repaglinide Acyl-Beta-D-Glucuronide [extracellular space] <=> Repaglinide Acyl-Beta-D-Glucuronide [periplasm] | several | - | - | -
Glucuronate transport in via proton symport Repaglinide Acyl-Beta-D-Glucuronide, periplasmatic | proton [periplasm] + Repaglinide Acyl-Beta-D-Glucuronide [periplasm] => proton [cytosol] + Repaglinide Acyl-Beta-D-Glucuronide [cytosol] | several | - | - | -
beta-glucuronidase reaction product export Repaglinide, periplasmatic | Repaglinide [cytosol] => Repaglinide [periplasm] | several | - | - | -
Repaglinide diffusion extracellular to periplasm | Repaglinide [extracellular space] <=> Repaglinide [periplasm] | several | - | - | -
Riboflavin diffusion extracellular to periplasm | Riboflavin [extracellular space] <=> Riboflavin [periplasm] | several | - | - | -
riboflavin transport in via proton symport reversible, periplasmatic | proton [periplasm] + Riboflavin [periplasm] <=> proton [cytosol] + Riboflavin [cytosol] | several | - | - | -
D-ribose diffusion extracellular to periplasm | D-ribose [extracellular space] <=> D-ribose [periplasm] | several | - | - | -
D-ribose transport via ABC system, periplasmatic | ATP [cytosol] + Water [cytosol] + D-ribose [periplasm] => ADP [cytosol] + proton [cytosol] + hydrogenphosphate [cytosol] + D-ribose [cytosol] | several | 3.6.3.17 | - | -
D-ribose transport out via ABC system, periplasmatic | ATP [cytosol] + Water [cytosol] + D-ribose [cytosol] => ADP [cytosol] + proton [cytosol] + hydrogenphosphate [cytosol] + D-ribose [periplasm] | several | - | - | -
L-Rhamnose diffusion extracellular to periplasm | L-Rhamnose [extracellular space] <=> L-Rhamnose [periplasm] | several | - | - | -
L-rhamnose transport via proton symport, periplasmatic | proton [periplasm] + L-Rhamnose [periplasm] <=> proton [cytosol] + L-Rhamnose [cytosol] | several | - | - | -
SKF 104557 Carbamyl Glucuronide diffusion extracellular to periplasm | SKF 104557 Carbamyl Glucuronide [extracellular space] <=> SKF 104557 Carbamyl Glucuronide [periplasm] | several | - | - | -
Glucuronate transport in via proton symport SKF 104557 Carbamyl Glucuronide, periplasmatic | proton [periplasm] + SKF 104557 Carbamyl Glucuronide [periplasm] => proton [cytosol] + SKF 104557 Carbamyl Glucuronide [cytosol] | several | - | - | -
beta-glucuronidase reaction product export SKF 104557  (N-Despropyl Ropinirole), periplasmatic | SKF 104557 (N-Despropyl Ropinirole) [cytosol] => SKF 104557 (N-Despropyl Ropinirole) [periplasm] | several | - | - | -
SKF 104557  (N-Despropyl Ropinirole) diffusion extracellular to periplasm | SKF 104557 (N-Despropyl Ropinirole) [extracellular space] <=> SKF 104557 (N-Despropyl Ropinirole) [periplasm] | several | - | - | -
SKF 96990 Glucuronide diffusion extracellular to periplasm | SKF 96990 Glucuronide [extracellular space] <=> SKF 96990 Glucuronide [periplasm] | several | - | - | -
Glucuronate transport in via proton symport SKF 96990 Glucuronide, periplasmatic | proton [periplasm] + SKF 96990 Glucuronide [periplasm] => proton [cytosol] + SKF 96990 Glucuronide [cytosol] | several | - | - | -
beta-glucuronidase reaction product export SKF 96990, periplasmatic | SKF 96990 [cytosol] => SKF 96990 [periplasm] | several | - | - | -
SKF 96990 diffusion extracellular to periplasm | SKF 96990 [extracellular space] <=> SKF 96990 [periplasm] | several | - | - | -
SKF 89124 Glucuronide diffusion extracellular to periplasm | SKF 89124 Glucuronide [extracellular space] <=> SKF 89124 Glucuronide [periplasm] | several | - | - | -
Glucuronate transport in via proton symport SKF 89124 Glucuronide, periplasmatic | proton [periplasm] + SKF 89124 Glucuronide [periplasm] => proton [cytosol] + SKF 89124 Glucuronide [cytosol] | several | - | - | -
beta-glucuronidase reaction product export Hydroxy Ropinirole, periplasmatic | Hydroxy Ropinirole [cytosol] => Hydroxy Ropinirole [periplasm] | several | - | - | -
Hydroxy Ropinirole diffusion extracellular to periplasm | Hydroxy Ropinirole [extracellular space] <=> Hydroxy Ropinirole [periplasm] | several | - | - | -
rosuvastatin-glucuronide diffusion extracellular to periplasm | rosuvastatin-glucuronide [extracellular space] <=> rosuvastatin-glucuronide [periplasm] | several | - | - | -
Glucuronate transport in via proton symport rosuvastatin-glucuronide, periplasmatic | proton [periplasm] + rosuvastatin-glucuronide [periplasm] => proton [cytosol] + rosuvastatin-glucuronide [cytosol] | several | - | - | -
beta-glucuronidase reaction product export rosuvastatin, periplasmatic | rosuvastatin [cytosol] => rosuvastatin [periplasm] | several | - | - | -
rosuvastatin diffusion extracellular to periplasm | rosuvastatin [extracellular space] <=> rosuvastatin [periplasm] | several | - | - | -
R-6-Hydroxywarfarin Glucuronate diffusion extracellular to periplasm | R-6-Hydroxywarfarin Glucuronate [extracellular space] <=> R-6-Hydroxywarfarin Glucuronate [periplasm] | several | - | - | -
Glucuronate transport in via proton symport R-6-Hydroxywarfarin Glucuronate, periplasmatic | R-6-Hydroxywarfarin Glucuronate [periplasm] + proton [periplasm] => R-6-Hydroxywarfarin Glucuronate [cytosol] + proton [cytosol] | several | - | - | -
beta-glucuronidase reaction product export R-6-Hydroxywarfarin, periplasmatic | R-6-Hydroxywarfarin [cytosol] => R-6-Hydroxywarfarin [periplasm] | several | - | - | -
R-6-Hydroxywarfarin diffusion extracellular to periplasm | R-6-Hydroxywarfarin [extracellular space] <=> R-6-Hydroxywarfarin [periplasm] | several | - | - | -
R-7-Hydroxy Warfarin Glucuronate diffusion extracellular to periplasm | R-7-Hydroxy Warfarin Glucuronate [extracellular space] <=> R-7-Hydroxy Warfarin Glucuronate [periplasm] | several | - | - | -
Glucuronate transport in via proton symport R-7-Hydroxy Warfarin Glucuronate, periplasmatic | R-7-Hydroxy Warfarin Glucuronate [periplasm] + proton [periplasm] => R-7-Hydroxy Warfarin Glucuronate [cytosol] + proton [cytosol] | several | - | - | -
beta-glucuronidase reaction product export R-7-Hydroxywarfarin, periplasmatic | R-7-Hydroxywarfarin [cytosol] => R-7-Hydroxywarfarin [periplasm] | several | - | - | -
R-7-Hydroxywarfarin diffusion extracellular to periplasm | R-7-Hydroxywarfarin [extracellular space] <=> R-7-Hydroxywarfarin [periplasm] | several | - | - | -
R-8-Hydroxywarfarin Glucuronate diffusion extracellular to periplasm | R-8-Hydroxywarfarin Glucuronate [extracellular space] <=> R-8-Hydroxywarfarin Glucuronate [periplasm] | several | - | - | -
Glucuronate transport in via proton symport R-8-Hydroxywarfarin Glucuronate, periplasmatic | R-8-Hydroxywarfarin Glucuronate [periplasm] + proton [periplasm] => R-8-Hydroxywarfarin Glucuronate [cytosol] + proton [cytosol] | several | - | - | -
beta-glucuronidase reaction product export R-8-Hydroxywarfarin, periplasmatic | R-8-Hydroxywarfarin [cytosol] => R-8-Hydroxywarfarin [periplasm] | several | - | - | -
R-8-Hydroxywarfarin diffusion extracellular to periplasm | R-8-Hydroxywarfarin [extracellular space] <=> R-8-Hydroxywarfarin [periplasm] | several | - | - | -
Salicin diffusion extracellular to periplasm | Salicin [extracellular space] <=> Salicin [periplasm] | several | - | - | -
salicin transport via PEP:Pyr PTS, periplasmatic | Phosphoenolpyruvate [cytosol] + Salicin [periplasm] => Pyruvate [cytosol] + Salicin 6-phosphate [cytosol] | several | - | - | -
D-glucitol diffusion extracellular to periplasm | D-glucitol [extracellular space] <=> D-glucitol [periplasm] | several | - | - | -
D sorbitol transport via PEPPyr PTS, periplasmatic | Phosphoenolpyruvate [cytosol] + D-glucitol [periplasm] => Pyruvate [cytosol] + D-Sorbitol 6-phosphate [cytosol] | several | - | - | -
beta-glucuronidase reaction product export Sb-611855 (Intermediate Of M3), periplasmatic | Sb-611855 (Intermediate Of M3) [cytosol] => Sb-611855 (Intermediate Of M3) [periplasm] | several | - | - | -
Sb-611855 (Intermediate Of M3) diffusion extracellular to periplasm | Sb-611855 (Intermediate Of M3) [extracellular space] <=> Sb-611855 (Intermediate Of M3) [periplasm] | several | - | - | -
beta-glucuronidase reaction product export Sb_Y (Intermediate Of M4), periplasmatic | Sb_Y (Intermediate Of M4) [cytosol] => Sb_Y (Intermediate Of M4) [periplasm] | several | - | - | -
Sb_Y (Intermediate Of M4) diffusion extracellular to periplasm | Sb_Y (Intermediate Of M4) [extracellular space] <=> Sb_Y (Intermediate Of M4) [periplasm] | several | - | - | -
SCH 488128 diffusion extracellular to periplasm | SCH 488128 [extracellular space] <=> SCH 488128 [periplasm] | several | - | - | -
Glucuronate transport in via proton symport SCH 488128, periplasmatic | proton [periplasm] + SCH 488128 [periplasm] => proton [cytosol] + SCH 488128 [cytosol] | several | - | - | -
SCH 57871 Glucuronide diffusion extracellular to periplasm | SCH 57871 Glucuronide [extracellular space] <=> SCH 57871 Glucuronide [periplasm] | several | - | - | -
Glucuronate transport in via proton symport SCH 57871 Glucuronide, periplasmatic | proton [periplasm] + SCH 57871 Glucuronide [periplasm] => proton [cytosol] + SCH 57871 Glucuronide [cytosol] | several | - | - | -

Subsystem: Transport, periplasmatic